De Novo Triacylglycerol Biosynthesis TG(14:0/20:0/20:5(5Z,8Z,11Z,14Z,17Z)) (SMP0064190, PW065200)

Organism: Mus musculus
Category: Metabolic

Summary:
A triglyceride (TG, triacylglycerol, TAG, or triacylglyceride) is an ester derived from glycerol and three fatty acids. Triglycerides are the main constituents of body fat in humans and other animals, as well as vegetable fat. They are also present in the blood to enable the bidirectional transference of adipose fat and blood glucose from the liver, and are a major component of human skin oils (Wikipedia). De novo biosynthesis of triglycerides is also known as the phosphatidic acid pathway, and it is mainly associated with the liver and adipose tissue. All membrane-localized enzymes are coloured dark green in the image. First, dihydroxyacetone phosphate (or glycerone phosphate) from glycolysis is used by the cytosolic enzyme glycerol-3-phosphate dehydrogenase [NAD(+)] to synthesize sn-glycerol 3-phosphate. Second, the mitochondrial outer membrane enzyme glycerol-3-phosphate acyltransferase esterifies an acyl-group to the sn-1 position of sn-glycerol 3-phosphate to form 1-acyl-sn-glycerol 3-phosphate (lysophosphatidic acid or LPA). The next three steps are localized to the endoplasmic reticulum membrane. The enzyme 1-acyl-sn-glycerol-3-phosphate acyltransferase converts LPA into phosphatidic acid (1,2-diacyl-sn-glycerol 3-phosphate) by esterifying an acyl-group to the sn-2 position of the glycerol backbone. Next, magnesium-dependent phosphatidate phosphatase catalyzes the conversion of phosphatidic acid into diacylglycerol. Last, the enzyme diacylglycerol O-acyltransferase synthesizes triacylglycerol from diacylglycerol and a fatty acyl-CoA.

Reactions and transport:
1. NADH + Dihydroxyacetone phosphate + Hydrogen Ion => NAD + Glycerol 3-phosphate; enzyme: Glycerol-3-phosphate dehydrogenase [NAD(+)], cytoplasmic (Gpd1)
2. Tetradecanoyl-CoA + Glycerol 3-phosphate => Coenzyme A + LPA(14:0/0:0); enzyme: Glycerol-3-phosphate acyltransferase 1, mitochondrial (Gpam)
3. Transport: LPA(14:0/0:0) [Mitochondrial Outer Membrane] => LPA(14:0/0:0) [Endoplasmic Reticulum Membrane]
4. Eicosanoyl-CoA + LPA(14:0/0:0) => Coenzyme A + PA(14:0/20:0); enzyme: 1-acyl-sn-glycerol-3-phosphate acyltransferase beta (Agpat2)
5. PA(14:0/20:0) + Water => DG(14:0/20:0/0:0) + Phosphate; enzyme: Phosphatidate phosphatase LPIN1 (Lpin1)
6. Eicosapentaenoyl-CoA + DG(14:0/20:0/0:0) => Coenzyme A + TG(14:0/20:0/20:5(5Z,8Z,11Z,14Z,17Z)); enzyme: Diacylglycerol O-acyltransferase 1 (Dgat1)

Linked pathways:
Glycolysis via Dihydroxyacetone phosphate

Proteins:
Diacylglycerol O-acyltransferase 1 (Dgat1, Q9Z2A7); Glycerol-3-phosphate acyltransferase 1, mitochondrial (Gpam, Q61586); Phosphatidate phosphatase LPIN1 (Lpin1, Q91ZP3); 1-acyl-sn-glycerol-3-phosphate acyltransferase beta (Agpat2, Q8K3K7); Glycerol-3-phosphate dehydrogenase [NAD(+)], cytoplasmic (Gpd1, P13707)

Metabolites:
Coenzyme A; DG(14:0/20:0/0:0); Dihydroxyacetone phosphate; Eicosanoyl-CoA; Eicosapentaenoyl-CoA; Glycerol 3-phosphate; Hydrogen Ion; LPA(14:0/0:0); NAD; NADH; PA(14:0/20:0); Phosphate; TG(14:0/20:0/20:5(5Z,8Z,11Z,14Z,17Z)); Tetradecanoyl-CoA; Water